Glycine and Serine Metabolism in Homo sapiens
Subsystem of HCT_116_Zielinski_2017_core (PhysiCelldFBA/dfba_sbml_models), a genome-scale metabolic model of Homo sapiens. It holds 4 reactions and 5 genes.
The model file names no subsystems; reactions are grouped by the subsystem or pathway that their identifiers have in BiGG, VMH, KEGG or MetaCyc, so a group may be only a fragment of its pathway.

reaction | equation | compartment | EC | gene rule | PMID
phosphoglycerate dehydrogenase | 3-Phospho-D-glycerate + NAD+ -> 3-Phosphohydroxypyruvate + H+ + NADH | cytosol | 1.1.1.95 | PHGDH | -
Phosphoserine transaminase | 3-Phosphohydroxypyruvate + L-Glutamate -> 2-Oxoglutarate + H+ + O-Phospho-L-serine | cytosol | 2.6.1.52 | PSAT1 or PSAT1 | -
PSP L | H+ + H2O + O-Phospho-L-serine -> Phosphate + L-Serine | cytosol | 3.1.3.3 | PSPHP1 or PSPH | -
glycine hydroxymethyltransferase, reversible | L-Serine + 5,6,7,8-Tetrahydrofolate <-> Glycine + H2O + 5,10-Methylenetetrahydrofolate | cytosol | 2.1.2.1 | SHMT1 or SHMT1 | -